Degradation of aromatic compounds - Desulfosporosinus meridiei
KEGG pathway dmi01220
Organism: Desulfosporosinus meridiei (Prokaryotes > Bacteria > Clostridia > Desulfosporosinus)
Genes are placed on KEGG's reference pathway by orthology. The organism may not use every step.
Class: Pathway map

Reactions
2-Hydroxymuconate <=> gamma-Oxalocrotonate (R03966, EC 5.3.2.6). Catalysed by 4-oxalocrotonate tautomerase: Desmer_0607, Desmer_2679, Desmer_2887.
2-Hydroxy-5-methyl-cis,cis-muconate <=> 2-Oxo-5-methyl-cis-muconate (R05389, EC 5.3.2.6). Catalysed by 4-oxalocrotonate tautomerase: Desmer_0607, Desmer_2679, Desmer_2887.
2-Carboxy-2,5-dihydro-5-oxofuran-2-acetate => 2-Oxo-2,3-dihydrofuran-5-acetate. 2-Carboxy-2,5-dihydro-5-oxofuran-2-acetate <=> 2-Oxo-2,3-dihydrofuran-5-acetate + CO2 (R03470, EC 4.1.1.44). Catalysed by 4-carboxymuconolactone decarboxylase: Desmer_3063.
1-Hydroxymethylnaphthalene => 1-Naphthaldehyde. 1-Hydroxymethylnaphthalene + NAD+ <=> 1-Naphthaldehyde + NADH + H+ (R06917, EC 1.1.1.1). Catalysed by S-(hydroxymethyl)glutathione dehydrogenase / alcohol dehydrogenase: Desmer_1335; alcohol dehydrogenase: Desmer_1187, Desmer_2450.
(2-Naphthyl)methanol => 2-Naphthaldehyde. (2-Naphthyl)methanol + NAD+ <=> 2-Naphthaldehyde + NADH + H+ (R06927, EC 1.1.1.1). Catalysed by S-(hydroxymethyl)glutathione dehydrogenase / alcohol dehydrogenase: Desmer_1335; alcohol dehydrogenase: Desmer_1187, Desmer_2450.
